Organism: Bos taurus
Category: Metabolic
Propagated by homology from PW017360

## Summary
A triglyceride (TG, triacylglycerol, TAG, or triacylglyceride) is an ester derived from glycerol and three fatty acids. Triglycerides are the main constituents of body fat in humans and other animals, as well as vegetable fat. They are also present in the blood to enable the bidirectional transference of adipose fat and blood glucose from the liver, and are a major component of human skin oils (Wikipedia). De novo biosynthesis of triglycerides is also known as the phosphatidic acid pathway, and it is mainly associated with the liver and adipose tissue. All membrane-localized enzymes are coloured dark green in the image. First, dihydroxyacetone phosphate (or glycerone phosphate) from glycolysis is used by the cytosolic enzyme glycerol-3-phosphate dehydrogenase [NAD(+)] to synthesize sn-glycerol 3-phosphate. Second, the mitochondrial outer membrane enzyme glycerol-3-phosphate acyltransferase esterifies an acyl-group to the sn-1 position of sn-glycerol 3-phosphate to form 1-acyl-sn-glycerol 3-phosphate (lysophosphatidic acid or LPA). The next three steps are localized to the endoplasmic reticulum membrane. The enzyme 1-acyl-sn-glycerol-3-phosphate acyltransferase converts LPA into phosphatidic acid (1,2-diacyl-sn-glycerol 3-phosphate) by esterifying an acyl-group to the sn-2 position of the glycerol backbone. Next, magnesium-dependent phosphatidate phosphatase catalyzes the conversion of phosphatidic acid into diacylglycerol. Last, the enzyme diacylglycerol O-acyltransferase synthesizes triacylglycerol from diacylglycerol and a fatty acyl-CoA.

## Proteins
Glycerol-3-phosphate dehydrogenase [NAD(+)], cytoplasmic (GPD1, Q5EA88); Dihydroxyacetone phosphate acyltransferase (GNPAT, A4IF87); Lipin 1 (LPIN1, E1BPE8); Diacylglycerol O-acyltransferase 1 (DGAT1, Q8MK44); 1-acyl-sn-glycerol-3-phosphate acyltransferase alpha (AGPAT1, Q95JH2)

## Metabolites
Coenzyme A; DG(14:0/18:1(9Z)/0:0); Dihydroxyacetone phosphate; Glycerol 3-phosphate; Hydrogen Ion; LPA(14:0/0:0); NAD; NADH; Oleoyl-CoA; PA(14:0/18:1(9Z)); Phosphate; TG(14:0/18:1(9Z)/18:3(9Z,12Z,15Z)); Tetradecanoyl-CoA; Water; alpha-Linolenoyl-CoA

## Reactions and transport
1. NADH + Dihydroxyacetone phosphate + Hydrogen Ion => NAD + Glycerol 3-phosphate; catalysed by Glycerol-3-phosphate dehydrogenase [NAD(+)], cytoplasmic (GPD1)
2. Tetradecanoyl-CoA + Glycerol 3-phosphate => Coenzyme A + LPA(14:0/0:0); catalysed by Dihydroxyacetone phosphate acyltransferase (GNPAT)
3. Transport: LPA(14:0/0:0) [Mitochondrial Outer Membrane] => LPA(14:0/0:0) [Endoplasmic Reticulum Membrane]
4. Oleoyl-CoA + LPA(14:0/0:0) => Coenzyme A + PA(14:0/18:1(9Z)); catalysed by 1-acyl-sn-glycerol-3-phosphate acyltransferase alpha (AGPAT1)
5. Water + PA(14:0/18:1(9Z)) => DG(14:0/18:1(9Z)/0:0) + Phosphate; catalysed by Lipin 1 (LPIN1)
6. DG(14:0/18:1(9Z)/0:0) + alpha-Linolenoyl-CoA => Coenzyme A + TG(14:0/18:1(9Z)/18:3(9Z,12Z,15Z)); catalysed by Diacylglycerol O-acyltransferase 1 (DGAT1)

## Linked pathways
Glycolysis via Dihydroxyacetone phosphate

## References
PMID 8944226

Pathway: De Novo Triacylglycerol Biosynthesis TG(14:0/18:1(9Z)/18:3(9Z,12Z,15Z)) (SMP0072837, PW073853)